# DNA replication - Chlamydia trachomatis Sweden2
KEGG pathway csw03030
Organism: Chlamydia trachomatis Sweden2 (Prokaryotes > Bacteria > Chlamydiota > Chlamydia)
Projected from a reference pathway through KEGG orthologs, so not all of it need apply to this organism.
Class: Genetic Information Processing > Replication and repair

A complex network of interacting proteins and enzymes is required for DNA replication. Generally, DNA replication follows a multistep enzymatic pathway. At the DNA replication fork, a DNA helicase (DnaB or MCM complex) precedes the DNA synthetic machinery and unwinds the duplex parental DNA in cooperation with the SSB or RPA. On the leading strand, replication occurs continuously in a 5 to 3 direction, whereas on the lagging strand, DNA replication occurs discontinuously by synthesis and joining of short Okazaki fragments. In prokaryotes, the leading strand replication apparatus consists of a DNA polymerase (pol III core), a sliding clamp (beta), and a clamp loader (gamma delta complex). The DNA primase (DnaG) is needed to form RNA primers. Normally, during replication of the lagging-strand DNA template, an RNA primer is removed either by an RNase H or by the 5 to 3 exonuclease activity of DNA pol I, and the DNA ligase joins the Okazaki fragments. In eukaryotes, three DNA polymerases (alpha, delta, and epsilon) have been identified. DNA primase forms a permanent complex with DNA polymerase alpha. PCNA and RFC function as a clamp and a clamp loader. FEN 1 and RNase H1 remove the RNA from the Okazaki fragments and DNA ligase I joins the DNA.

## Genes
  dnaQ2 (SW2_5461): DNA polymerase III, epsilon chain [K02342; EC 2.7.7.7]
  dnaQ (SW2_2631): DNA polymerase III, epsilon chain [K02342; EC 2.7.7.7]
  dnaE (SW2_5551): DNA polymerase III alpha subunit [K02337; EC 2.7.7.7]
  dnaX (SW2_1881): DNA polymerase III subunit gamma/tau [K02343; EC 2.7.7.7]
  dnaX (SW2_3381): DNA polymerase III subunit gamma/tau [K02343; EC 2.7.7.7]
  SW2_0481: conserved hypothetical protein [K02340; EC 2.7.7.7]
  dnaN (SW2_0761): DNA polymerase III, beta chain [K02338; EC 2.7.7.7]
  dnaB (SW2_5071): replicative DNA helicase [K02314; EC 5.6.2.3]
  dnaG (SW2_8061): DNA primase [K02316; EC 2.7.7.101]
  ssb (SW2_0451): single-strand DNA binding protein [K03111]
  rnhB (SW2_0291): ribonuclease HII [K03470; EC 3.1.26.4]
  rnhC (SW2_0081): ribonuclease HIII [K03471; EC 3.1.26.4]
  dnlJ (SW2_1471): NAD-dependent DNA ligase [K01972; EC 6.5.1.2]
